Path2Models BMID000000140339: Pantothenate and CoA biosynthesis
Organism: Methanohalophilus mahii (strain ATCC 35705 / DSM 5219 / SLP)
14 reactions and 24 genes.
The model assigns no subsystems; reactions are grouped by the KEGG pathway of their KEGG reaction, so a group may be only a fragment of its pathway. Arrows are two-way because the pipeline did not curate directions.

reaction | equation | compartment | EC | gene rule | PMID
MNXR392_i: pyruvate:pyruvate acetaldehydetransferase (decarboxylating) | H(+) + 2 pyruvate <=> CO(2) + 2-acetyllactate | intracellular | 2.2.1.6, 4.1.3.18 | MMAH_RS00720 [Mmah_0145] or ilvN [Mmah_0837] or MMAH_RS04230 [Mmah_0838] or MetaCyc_GHP5_145_MONOMER or MetaCyc_GHP5_869_MONOMER or MetaCyc_GHP5_870_MONOMER | -
MNXR3145_i: 2,3-Dihydroxy-3-methylbutanoate:NADP+ oxidoreductase (isomerizing) | H(+) + 2-acetyllactate + NADPH <=> NADP(+) + 2,3-dihydroxy-3-methylbutanoate | intracellular | 1.1.1.86 | ilvC [Mmah_0836] or MetaCyc_GHP5_868_MONOMER | -
MNXR1535_i: 2,3-Dihydroxy-3-methylbutanoate hydro-lyase | 2,3-dihydroxy-3-methylbutanoate <=> H2O + 3-methyl-2-oxobutanoate | intracellular | 4.2.1.9 | ilvD [Mmah_0405] or MetaCyc_GHP5_409_MONOMER | -
MNXR32586_i: L-Valine:2-oxoglutarate aminotransferase | 3-methyl-2-oxobutanoate + L-glutamate <=> L-valine zwitterion + 2-oxoglutarate | intracellular | 2.6.1.42, 2.6.1.6 | ilvE [Mmah_1840] or MetaCyc_GHP5_1896_MONOMER | -
MNXR4382_i: N-[(R)-4'-Phosphopantothenoyl]-L-cysteine carboxy-lyase | H(+) + N-[(R)-4-phosphonatopantothenoyl]-L-cysteinate <=> CO(2) + D-pantetheine 4'-phosphate | intracellular | 4.1.1.36 | coaBC [Mmah_0515] or MetaCyc_GHP5_525_MONOMER | -
MNXR4514_i: ATP:pantetheine-4'-phosphate adenylyltransferase | H(+) + ATP + D-pantetheine 4'-phosphate <=> diphosphate(3-) + 3'-dephospho-CoA(2-) | intracellular | 2.7.7.3 | - | -
MNXR1772_i: ATP:dephospho-CoA 3'-phosphotransferase | H(+) + CoA + ADP <=> ATP + 3'-dephospho-CoA(2-) | intracellular | 2.7.1.24 | - | -
MNXR4401_i: (R)-4'-Phosphopantothenate:L-cysteine ligase | H(+) + diphosphate(3-) + AMP + N-[(R)-4-phosphonatopantothenoyl]-L-cysteinate <=> ATP + (R)-4'-phosphopantothenate + L-cysteine zwitterion | intracellular | 6.3.2.5 | coaBC [Mmah_0515] | -
MNXR4400_i: (R)-4'-Phosphopantothenate:L-cysteine ligase | (R)-4'-phosphopantothenate + L-cysteine zwitterion + CTP(3-) <=> H(+) + diphosphate(3-) + CMP + N-[(R)-4-phosphonatopantothenoyl]-L-cysteinate | intracellular | 6.3.2.5 | coaBC [Mmah_0515] or MetaCyc_GHP5_525_MONOMER | -
MNXR9115_i: (R)-4-phosphopantoate:beta-alanine ligase (AMP-forming) | H(+) + diphosphate(3-) + AMP + (R)-4'-phosphopantothenate <=> beta-alanine zwitterion + (R)-4-phosphonatopantoate + ATP | intracellular | 6.3.2.36 | MMAH_RS02585 [Mmah_0519] | -
MNXR9106_i: ATP:(R)-pantoate 4-phosphotransferase | H(+) + (R)-4-phosphonatopantoate + ADP <=> ATP + (R)-pantoate | intracellular | 2.7.1.169 | MMAH_RS02570 [Mmah_0516] | -
MNXR4088_i: (R)-Pantoate:beta-alanine ligase (AMP-forming) | H(+) + diphosphate(3-) + AMP + (R)-pantothenate <=> beta-alanine zwitterion + ATP + (R)-pantoate | intracellular | 6.3.2.1 | MetaCyc_GHP5_529_MONOMER | -
MNXR4362_i: ATP:pantothenate 4'-phosphotransferase | H(+) + (R)-4'-phosphopantothenate + ADP <=> ATP + (R)-pantothenate | intracellular | 2.7.1.33 | MetaCyc_GHP5_526_MONOMER | -
MNXR1580_i: 5,6-Dihydrouracil amidohydrolase | H2O + 5,6-dihydrouracil <=> H(+) + N-carbamoyl-beta-alaninate | intracellular | 3.5.2.2 | MetaCyc_GHP5_204_MONOMER or MetaCyc_GHP5_775_MONOMER or MetaCyc_GHP5_1016_MONOMER or MetaCyc_GHP5_1062_MONOMER or MetaCyc_GHP5_1523_MONOMER or MetaCyc_GHP5_1969_MONOMER | -

Genes: ilvE, MetaCyc_GHP5_1896_MONOMER, ilvD, MetaCyc_GHP5_409_MONOMER, MMAH_RS00720, ilvN, MMAH_RS04230, MetaCyc_GHP5_145_MONOMER, MetaCyc_GHP5_869_MONOMER, MetaCyc_GHP5_870_MONOMER, coaBC, MetaCyc_GHP5_525_MONOMER, ilvC, MetaCyc_GHP5_868_MONOMER, MMAH_RS02585, MMAH_RS02570, MetaCyc_GHP5_529_MONOMER, MetaCyc_GHP5_526_MONOMER, MetaCyc_GHP5_204_MONOMER, MetaCyc_GHP5_775_MONOMER, MetaCyc_GHP5_1016_MONOMER, MetaCyc_GHP5_1062_MONOMER, MetaCyc_GHP5_1523_MONOMER, MetaCyc_GHP5_1969_MONOMER